model1 (rafaefarrukh/BSc_Thesis): Fatty Acid Degradation
Organism: an organism or community that the file does not name
6 reactions and 9 genes.
The model file names no subsystems; reactions are grouped by the subsystem or pathway that their identifiers have in BiGG, VMH, KEGG or MetaCyc, so a group may be only a fragment of its pathway.

reaction | equation | compartment | EC | gene rule | PMID
Acyl-CoA dehydrogenase (butanoyl-CoA) | Crotonoyl-CoA + H+ + NADH -> Butanoyl-CoA + NAD+ | cytosol | 1.3.1.44, 1.3.1.9, 1.3.99.2 | MPDKNC_00492 or MPDKNC_02960 or MPDKNC_03512 or MPDKNC_04191 or MPDKNC_04192 | -
Acyl-CoA dehydrogenase (hexanoyl-CoA) | H+ + Trans-Hex-2-enoyl-CoA + NADH <-> Hexanoyl-CoA (n-C6:0CoA) + NAD+ | cytosol | 1.3.1.44 | MPDKNC_04191 or MPDKNC_04192 | -
Acyl-CoA dehydrogenase (octanoyl-CoA) | NAD+ + Octanoyl-CoA (n-C8:0CoA) <-> H+ + NADH + Trans-Oct-2-enoyl-CoA | cytosol | 1.3.99.3 | MPDKNC_04191 or MPDKNC_04192 | -
Fatty acid  CoA ligase  tetradecanoate | ATP + CoA + Tetradecanoate (n-C14:0) -> AMP + Diphosphate + Tetradecanoyl-CoA (n-C14:0CoA) | cytosol | - | MPDKNC_01656 or MPDKNC_02507 or MPDKNC_03171 or MPDKNC_04384 | -
Acyl-CoA dehydrogenase (tetradecanoyl-CoA) | NAD+ + Tetradecanoyl-CoA (n-C14:0CoA) <-> H+ + NADH + Trans-Tetradec-2-enoyl-CoA | cytosol | 1.3.99.3 | MPDKNC_04191 or MPDKNC_04192 | -
Fatty acid  CoA ligase  octadecanoate | ATP + CoA + Octadecanoate (n-C18:0) <-> AMP + Diphosphate + Stearyl CoA n C180CoA | cytosol | 6.2.1.3 | MPDKNC_01656 or MPDKNC_02507 or MPDKNC_03171 or MPDKNC_04384 | -